Pathway: Metabolic pathways - Pseudomonas tohonis (part 8 of 10)
KEGG pathway ptw01100
Organism: Pseudomonas tohonis (Prokaryotes > Bacteria > other Gammaproteobacteria > Pseudomonas)
Derived from the reference map by orthology, which does not show that the pathway is active here.

Further reactions
- 6-Deoxy-5-ketofructose 1-phosphate <=> 2-Amino-3,7-dideoxy-D-threo-hept-6-ulosonic acid. L-Aspartate 4-semialdehyde + 6-Deoxy-5-ketofructose 1-phosphate <=> 2-Amino-3,7-dideoxy-D-threo-hept-6-ulosonic acid + Hydroxypyruvaldehyde phosphate (R08568, EC 2.2.1.10). Catalysed by fructose-bisphosphate aldolase / 2-amino-3,7-dideoxy-D-threo-hept-6-ulosonate synthase: TUM18999_11980.
- GTP <=> GMP. GTP + H2O <=> GMP + Diphosphate (R00426, EC 3.6.1.9). Catalysed by nucleoside triphosphate diphosphatase: TUM18999_45510.
- GTP <=> Guanosine 3'-diphosphate 5'-triphosphate. ATP + GTP <=> AMP + Guanosine 3'-diphosphate 5'-triphosphate (R00429, EC 2.7.6.5). Catalysed by GTP pyrophosphokinase: relA (TUM18999_45520); GTP diphosphokinase / guanosine-3',5'-bis(diphosphate) 3'-diphosphatase: spoT (TUM18999_02170).
- Guanosine 3'-diphosphate 5'-triphosphate <=> Guanosine 3',5'-bis(diphosphate). Guanosine 3'-diphosphate 5'-triphosphate + H2O <=> Guanosine 3',5'-bis(diphosphate) + Orthophosphate (R03409, EC 3.6.1.11, 3.6.1.40). Catalysed by exopolyphosphatase / guanosine-5'-triphosphate,3'-diphosphate pyrophosphatase: ppx (TUM18999_03740).
- Guanosine 3',5'-bis(diphosphate) <=> GDP. Guanosine 3',5'-bis(diphosphate) + H2O <=> GDP + Diphosphate (R00336, EC 3.1.7.2). Catalysed by GTP diphosphokinase / guanosine-3',5'-bis(diphosphate) 3'-diphosphatase: spoT.
- GDP <=> GTP. GTP + Pyruvate <=> GDP + Phosphoenolpyruvate (R00430, EC 2.7.1.40). Catalysed by pyruvate kinase: pykA, pykF.
- GTP <=> 3',5'-Cyclic GMP. GTP <=> 3',5'-Cyclic GMP + Diphosphate (R00434, EC 4.6.1.1). Catalysed by adenylate cyclase: cyaB (TUM18999_16310); adenylate cyclase, class 1: cyaA (TUM18999_03390).
- Guanine <=> GMP. GMP + Diphosphate <=> Guanine + 5-Phospho-alpha-D-ribose 1-diphosphate (R01229, EC 2.4.2.22, 2.4.2.8). Catalysed by hypoxanthine phosphoribosyltransferase: TUM18999_51300; xanthine phosphoribosyltransferase: xpt (TUM18999_01860).
- Xanthine <=> Xanthosine 5'-phosphate. Xanthosine 5'-phosphate + Diphosphate <=> Xanthine + 5-Phospho-alpha-D-ribose 1-diphosphate (R02142, EC 2.4.2.22, 2.4.2.8). Catalysed by hypoxanthine phosphoribosyltransferase: TUM18999_51300; xanthine phosphoribosyltransferase: xpt.
- Xanthosine 5'-phosphate <=> Xanthosine. Xanthosine 5'-phosphate + H2O <=> Xanthosine + Orthophosphate (R02719, EC 3.1.3.5). Catalysed by 5'-nucleotidase: TUM18999_19500, TUM18999_52290; 5'/3'-nucleotidase: surE.
- Xanthosine <=> Xanthine. Xanthosine + Orthophosphate <=> Xanthine + alpha-D-Ribose 1-phosphate (R02297, EC 2.4.2.1). Catalysed by purine-nucleoside phosphorylase: deoD2; purine/pyrimidine-nucleoside phosphorylase: TUM18999_22300.
- dGTP <=> dGMP. dGTP + H2O <=> dGMP + Diphosphate (R01855, EC 3.6.1.-). Catalysed by XTP/dITP diphosphohydrolase: TUM18999_05270.
- dGTP <=> Deoxyguanosine. dGTP + H2O <=> Deoxyguanosine + Triphosphate (R01856, EC 3.1.5.1). Catalysed by dGTPase: dgt2 (TUM18999_17680).
- Deoxyguanosine <=> dGMP. dGMP + H2O <=> Deoxyguanosine + Orthophosphate (R01968, EC 3.1.3.5). Catalysed by 5'-nucleotidase: TUM18999_19500, TUM18999_52290; 5'/3'-nucleotidase: surE.
- Deoxyguanosine <=> Guanine. Deoxyguanosine + Orthophosphate <=> Guanine + 2-Deoxy-D-ribose 1-phosphate (R01969, EC 2.4.2.1). Catalysed by purine-nucleoside phosphorylase: deoD2.
- Dihydrofolate <=> Folate. Dihydrofolate + NAD+ <=> Folate + NADH + H+ (R02235, EC 1.5.1.3). Catalysed by dihydrofolate reductase: folA; dihydrofolate reductase (trimethoprim resistance protein): TUM18999_61460.
- Folate <=> Tetrahydrofolate. Tetrahydrofolate + 2 NAD+ <=> Folate + 2 NADH + 2 H+ (R00937, EC 1.5.1.3). Catalysed by dihydrofolate reductase: folA; dihydrofolate reductase (trimethoprim resistance protein): TUM18999_61460.
- Tetrahydrofolate <=> 10-Formyltetrahydrofolate. 10-Formyltetrahydrofolate + H2O <=> Formate + Tetrahydrofolate (R00944, EC 3.5.1.10). Catalysed by formyltetrahydrofolate deformylase: purU2 (TUM18999_06460), purU1 (TUM18999_14350).
- Folinic acid <=> 5,10-Methenyltetrahydrofolate. ATP + Folinic acid + H+ <=> ADP + Orthophosphate + 5,10-Methenyltetrahydrofolate (R02301, EC 6.3.3.2). Catalysed by 5-formyltetrahydrofolate cyclo-ligase: TUM18999_03890.
- Tetrahydrofolate <=> 10-Formyltetrahydrofolate. L-Methionyl-tRNA + 10-Formyltetrahydrofolate <=> Tetrahydrofolate + N-Formylmethionyl-tRNA (R03940, EC 2.1.2.9). Catalysed by methionyl-tRNA formyltransferase: fmt (TUM18999_00170).
- Tetrahydrofolate <=> 5,10-Methenyltetrahydrofolate. 5'-Phosphoribosylglycinamide + 5,10-Methenyltetrahydrofolate + H2O <=> 5'-Phosphoribosyl-N-formylglycinamide + Tetrahydrofolate (R04326, EC 2.1.2.2). Catalysed by phosphoribosylglycinamide formyltransferase 1: purN.
- Folate <=> Tetrahydrofolate. Tetrahydrofolate + 2 NADP+ <=> Folate + 2 NADPH + 2 H+ (R00940, EC 1.5.1.3). Catalysed by dihydrofolate reductase: folA; dihydrofolate reductase (trimethoprim resistance protein): TUM18999_61460.
- Dihydrofolate <=> Folate. Dihydrofolate + NADP+ <=> Folate + NADPH + H+ (R02236, EC 1.5.1.3). Catalysed by dihydrofolate reductase: folA; dihydrofolate reductase (trimethoprim resistance protein): TUM18999_61460.
- L-Methionine <=> Methanethiol. O-Acetyl-L-homoserine + Methanethiol <=> L-Methionine + Acetate (R00651, EC 2.5.1.49). Catalysed by O-acetylhomoserine (thiol)-lyase: metY (TUM18999_55760).
- Thiosulfate <=> Sulfite. Thiosulfate + Cyanide ion <=> Sulfite + Thiocyanate (R01931, EC 2.8.1.1). Catalysed by thiosulfate/3-mercaptopyruvate sulfurtransferase: TUM18999_28070, sseA, rhdA; thiosulfate sulfurtransferase: glpE (TUM18999_07470); thiosulfate sulfurtransferase: TUM18999_23560.
- P1,P4-Bis(5'-adenosyl)tetraphosphate <=> ADP. P1,P4-Bis(5'-adenosyl)tetraphosphate + H2O <=> 2 ADP (R00125, EC 3.6.1.41). Catalysed by bis(5'-nucleosyl)-tetraphosphatase (symmetrical): apaH (TUM18999_07480).
- AMP <=> Adenine. AMP + H2O <=> Adenine + D-Ribose 5-phosphate (R00182, EC 3.2.2.4). Catalysed by AMP nucleosidase: amn (TUM18999_09950); pyrimidine/purine-5'-nucleotide nucleosidase: TUM18999_35870.
- Adenosine <=> Adenine. Adenosine + Orthophosphate <=> Adenine + alpha-D-Ribose 1-phosphate (R01561, EC 2.4.2.1). Catalysed by purine-nucleoside phosphorylase: deoD2; purine-nucleoside/S-methyl-5'-thioadenosine phosphorylase / adenosine deaminase: TUM18999_11800; purine/pyrimidine-nucleoside phosphorylase: TUM18999_22300.
- AMP <=> Adenine. AMP + Diphosphate <=> Adenine + 5-Phospho-alpha-D-ribose 1-diphosphate (R00190, EC 2.4.2.7). Catalysed by adenine phosphoribosyltransferase: apt (TUM18999_37600).
- ATP <=> AMP. ATP + H2O <=> AMP + Diphosphate (R00087, EC 3.6.1.9). Catalysed by nucleoside triphosphate diphosphatase: TUM18999_45510.
- ATP <=> 3',5'-Cyclic AMP. ATP <=> 3',5'-Cyclic AMP + Diphosphate (R00089, EC 4.6.1.1). Catalysed by adenylate cyclase: cyaB; adenylate cyclase, class 1: cyaA.
- 3',5'-Cyclic AMP <=> AMP. 3',5'-Cyclic AMP + H2O <=> AMP (R00191, EC 3.1.4.53). Catalysed by 3',5'-cyclic-AMP phosphodiesterase: cpdA (TUM18999_55230).
- dATP <=> dADP. dATP + Pyruvate <=> dADP + Phosphoenolpyruvate (R01138, EC 2.7.1.40). Catalysed by pyruvate kinase: pykA, pykF.
- dADP <=> dAMP. ATP + dAMP <=> ADP + dADP (R01547, EC 2.7.4.3). Catalysed by adenylate kinase: adk.
- dAMP <=> Deoxyadenosine. dAMP + H2O <=> Deoxyadenosine + Orthophosphate (R02088, EC 3.1.3.5). Catalysed by 5'-nucleotidase: TUM18999_19500, TUM18999_52290; 5'/3'-nucleotidase: surE.
- Deoxyadenosine <=> Adenine. Deoxyadenosine + Orthophosphate <=> Adenine + 2-Deoxy-D-ribose 1-phosphate (R02557, EC 2.4.2.1). Catalysed by purine-nucleoside phosphorylase: deoD2.
- Methanesulfonic acid <=> Sulfite. Methanesulfonic acid + Reduced FMN + Oxygen <=> FMN + Sulfite + H2O + Formaldehyde (R10206, EC 1.14.14.34, 1.14.14.5). Catalysed by FMN reductase: msuE (TUM18999_39990), TUM18999_40250, TUM18999_58510; alkanesulfonate monooxygenase: ssuD_1 (TUM18999_31740), ssuD_2 (TUM18999_39730), ssuD_3 (TUM18999_39760), ssuD_4 (TUM18999_39820), ssuD_5 (TUM18999_39940), msuD (TUM18999_40000), ssuD_6 (TUM18999_58490).
- Methanethiol <=> Dimethyl sulfide. S-Adenosyl-L-methionine + Methanethiol <=> S-Adenosyl-L-homocysteine + Dimethyl sulfide (R11546, EC 2.1.1.334). Catalysed by methanethiol S-methyltransferase: TUM18999_22770.
- L-Methionine <=> L-Methionine S-oxide. L-Methionine + Thioredoxin disulfide + H2O <=> L-Methionine S-oxide + Thioredoxin (R02025, EC 1.8.4.14). Catalysed by L-methionine (R)-S-oxide reductase: TUM18999_37070.
- Cob(I)yrinate a,c diamide <=> Adenosyl cobyrinate a,c diamide. Cob(I)yrinate a,c diamide + ATP <=> Adenosyl cobyrinate a,c diamide + Triphosphate (R05220, EC 2.5.1.17). Catalysed by cob(I)alamin adenosyltransferase: TUM18999_13540; cob(I)alamin adenosyltransferase: cobO.
- 1-(5'-Phosphoribosyl)-5-amino-4-imidazolecarboxamide <=> 5-Amino-4-imidazolecarboxyamide. 1-(5'-Phosphoribosyl)-5-amino-4-imidazolecarboxamide + Diphosphate <=> 5-Amino-4-imidazolecarboxyamide + 5-Phospho-alpha-D-ribose 1-diphosphate (R04378, EC 2.4.2.7). Catalysed by adenine phosphoribosyltransferase: apt.
- Hypoxanthine <=> Adenine. Adenine + H2O <=> Hypoxanthine + Ammonia (R01244, EC 3.5.4.2). Catalysed by adenine deaminase: TUM18999_53500.
- Hypoxanthine <=> Deoxyinosine. Deoxyinosine + Orthophosphate <=> Hypoxanthine + 2-Deoxy-D-ribose 1-phosphate (R02748, EC 2.4.2.1). Catalysed by purine-nucleoside phosphorylase: deoD2.
- IMP <=> Hypoxanthine. IMP + Diphosphate <=> Hypoxanthine + 5-Phospho-alpha-D-ribose 1-diphosphate (R01132, EC 2.4.2.8). Catalysed by hypoxanthine phosphoribosyltransferase: TUM18999_51300.
- Dimethylallyl diphosphate <=> tRNA containing 6-isopentenyladenosine. Dimethylallyl diphosphate + tRNA adenine <=> Diphosphate + tRNA containing 6-isopentenyladenosine (R01122, EC 2.5.1.75). Catalysed by tRNA dimethylallyltransferase: miaA (TUM18999_54990).
- 3-Methyl-2-oxobutanoic acid <=> L-Valine. L-Valine + Pyruvate <=> 3-Methyl-2-oxobutanoic acid + L-Alanine (R01215, EC 2.6.1.66). Catalysed by alanine-synthesizing transaminase: TUM18999_37130.
- 3-Methyl-2-oxobutanoic acid <=> L-Valine. L-Valine + H2O + NAD+ <=> 3-Methyl-2-oxobutanoic acid + Ammonia + NADH + H+ (R01434, EC 1.4.1.9). Catalysed by leucine dehydrogenase: ldh_1 (TUM18999_42130), ldh_2 (TUM18999_50530).
- 3-Methyl-2-oxobutanoic acid <=> [Dihydrolipoyllysine-residue (2-methylpropanoyl)transferase] S-(2-methylpropanoyl)dihydrolipoyllysine. 3-Methyl-2-oxobutanoic acid + Enzyme N6-(lipoyl)lysine <=> [Dihydrolipoyllysine-residue (2-methylpropanoyl)transferase] S-(2-methylpropanoyl)dihydrolipoyllysine + CO2 (R01701, EC 1.2.4.4). Catalysed by 2-oxoisovalerate dehydrogenase E1 component subunit alpha: TUM18999_50520; 2-oxoisovalerate dehydrogenase E1 component subunit beta: TUM18999_50510.
- 2-Oxobutanoate <=> 2-(alpha-Hydroxypropyl)thiamine diphosphate. 2-Oxobutanoate + Thiamin diphosphate <=> 2-(alpha-Hydroxypropyl)thiamine diphosphate + CO2 (R10996, EC 1.2.4.4). Catalysed by 2-oxoisovalerate dehydrogenase E1 component subunit alpha: TUM18999_50520; 2-oxoisovalerate dehydrogenase E1 component subunit beta: TUM18999_50510.
- 2-(alpha-Hydroxypropyl)thiamine diphosphate <=> Enzyme N6-(S-propyldihydrolipoyl)lysine. 2-(alpha-Hydroxypropyl)thiamine diphosphate + Enzyme N6-(lipoyl)lysine <=> Enzyme N6-(S-propyldihydrolipoyl)lysine + Thiamin diphosphate (R10997, EC 1.2.4.4). Catalysed by 2-oxoisovalerate dehydrogenase E1 component subunit alpha: TUM18999_50520; 2-oxoisovalerate dehydrogenase E1 component subunit beta: TUM18999_50510.
- (S)-3-Methyl-2-oxopentanoic acid <=> L-Isoleucine. L-Isoleucine + NAD+ + H2O <=> (S)-3-Methyl-2-oxopentanoic acid + Ammonia + NADH + H+ (R02196, EC 1.4.1.9). Catalysed by leucine dehydrogenase: ldh_1, ldh_2.
- (S)-3-Methyl-2-oxopentanoic acid <=> [Dihydrolipoyllysine-residue (2-methylpropanoyl)transferase] S-(2-methylbutanoyl)dihydrolipoyllysine. (S)-3-Methyl-2-oxopentanoic acid + Enzyme N6-(lipoyl)lysine <=> [Dihydrolipoyllysine-residue (2-methylpropanoyl)transferase] S-(2-methylbutanoyl)dihydrolipoyllysine + CO2 (R04225, EC 1.2.4.4). Catalysed by 2-oxoisovalerate dehydrogenase E1 component subunit alpha: TUM18999_50520; 2-oxoisovalerate dehydrogenase E1 component subunit beta: TUM18999_50510.
- (S)-2-Methylbutanoyl-CoA <=> [Dihydrolipoyllysine-residue (2-methylpropanoyl)transferase] S-(2-methylbutanoyl)dihydrolipoyllysine. (S)-2-Methylbutanoyl-CoA + Enzyme N6-(dihydrolipoyl)lysine <=> CoA + [Dihydrolipoyllysine-residue (2-methylpropanoyl)transferase] S-(2-methylbutanoyl)dihydrolipoyllysine (R03174, EC 2.3.1.168). Catalysed by 2-oxoisovalerate dehydrogenase E2 component (dihydrolipoyl transacylase): TUM18999_50500.
- D-Fructose 1-phosphate <=> Glycerone phosphate. D-Fructose 1-phosphate <=> Glycerone phosphate + D-Glyceraldehyde (R02568, EC 4.1.2.13). Catalysed by fructose-bisphosphate aldolase, class II: fba; fructose-bisphosphate aldolase / 2-amino-3,7-dideoxy-D-threo-hept-6-ulosonate synthase: TUM18999_11980.
- D-Fructose 1-phosphate <=> D-Fructose 1,6-bisphosphate. ATP + D-Fructose 1-phosphate <=> ADP + D-Fructose 1,6-bisphosphate (R13203, EC 2.7.1.56). Catalysed by 1-phosphofructokinase: fruK (TUM18999_26860).
- D-Fructose <=> D-Fructose 1-phosphate. Protein N(pi)-phospho-L-histidine + D-Fructose <=> Protein histidine + D-Fructose 1-phosphate (R03232, EC 2.7.1.202). Catalysed by fructose PTS system EIIBC or EIIC component: TUM18999_26870.
- beta-D-Glucose <=> beta-D-Glucose 6-phosphate. ATP + beta-D-Glucose <=> ADP + beta-D-Glucose 6-phosphate (R01600, EC 2.7.1.2). Catalysed by glucokinase: glk.
- CTP <=> CMP. CTP + H2O <=> CMP + Diphosphate (R00515, EC 3.6.1.9, 3.6.1.-). Catalysed by nucleoside triphosphate diphosphatase: TUM18999_45510; nucleoside triphosphate pyrophosphatase: TUM18999_12720.
- CMP <=> Cytosine. CMP + H2O <=> Cytosine + D-Ribose 5-phosphate (R00510, EC 3.2.2.10). Catalysed by pyrimidine/purine-5'-nucleotide nucleosidase: TUM18999_35870.
- CMP <=> Cytidine. CMP + H2O <=> Cytidine + Orthophosphate (R00511, EC 3.1.3.5). Catalysed by 5'-nucleotidase: TUM18999_19500, TUM18999_52290; 5'/3'-nucleotidase: surE.
- Cytidine <=> Uridine. Cytidine + H2O <=> Uridine + Ammonia (R01878, EC 3.5.4.5). Catalysed by cytidine deaminase: TUM18999_52280.
- Uracil <=> Cytosine. Cytosine + H2O <=> Uracil + Ammonia (R00974, EC 3.5.4.1). Catalysed by cytosine/creatinine deaminase: cdd (TUM18999_36250).
- Cytidine <=> Cytosine. Cytidine + Orthophosphate <=> Cytosine + alpha-D-Ribose 1-phosphate (R02296, EC 2.4.2.2). Catalysed by purine/pyrimidine-nucleoside phosphorylase: TUM18999_22300.
- CDP <=> CMP. ATP + CMP <=> ADP + CDP (R00512, EC 2.7.4.25). Catalysed by CMP/dCMP kinase: cmk (TUM18999_16610).
- dCTP <=> dUTP. dCTP + H2O <=> dUTP + Ammonia (R02325, EC 3.5.4.13). Catalysed by dCTP deaminase: dcd (TUM18999_47870).
- dUDP <=> dUMP. ATP + dUMP <=> ADP + dUDP (R02098, EC 2.7.4.9). Catalysed by dTMP kinase: tmk.
- L-Serine <=> D-Serine (R00589, EC 5.1.1.10). Catalysed by amino-acid racemase: TUM18999_55740; amino-acid racemase: alr-3.
- L-Serine <=> Dehydroalanine. L-Serine <=> Dehydroalanine + H2O (R00590, EC 4.3.1.17). Catalysed by L-serine dehydratase: sdaB, sdaA; L-serine/L-threonine ammonia-lyase: TUM18999_29180.
- L-Serine <=> L-Cysteine. L-Serine + Hydrogen sulfide <=> L-Cysteine + H2O (R00891, EC 4.2.1.22). Catalysed by cystathionine beta-synthase: TUM18999_05420.
- L-Serine <=> 5,10-Methylenetetrahydromethanopterin. L-Serine + 5,6,7,8-Tetrahydromethanopterin <=> 5,10-Methylenetetrahydromethanopterin + Glycine + H2O (R09099, EC 2.1.2.1). Catalysed by glycine hydroxymethyltransferase: glyA1_1, glyA2, glyA1_2.
- D-Glycerate <=> 2-Hydroxy-3-oxopropanoate. D-Glycerate + NAD+ <=> 2-Hydroxy-3-oxopropanoate + NADH + H+ (R01745, EC 1.1.1.60). Catalysed by 2-hydroxy-3-oxopropionate reductase: TUM18999_38750.
- D-Glycerate <=> 2-Hydroxy-3-oxopropanoate. D-Glycerate + NADP+ <=> 2-Hydroxy-3-oxopropanoate + NADPH + H+ (R01747, EC 1.1.1.60). Catalysed by 2-hydroxy-3-oxopropionate reductase: TUM18999_38750.
- Chitin <=> N-Acetyl-D-glucosamine. Chitin + H2O <=> N-Acetyl-D-glucosamine + Chitin (R01206, EC 3.2.1.14). Catalysed by chitinase: TUM18999_03790.
- N-Acetyl-D-glucosamine <=> N-Acetyl-alpha-D-glucosamine 1-phosphate. N-Acetyl-D-glucosamine + ATP <=> N-Acetyl-alpha-D-glucosamine 1-phosphate + ADP (R08968, EC 2.7.1.162, 2.7.1.-). Catalysed by N-acetylmuramate 1-kinase: TUM18999_07540.
- Chitin <=> Chitobiose. Chitin + H2O <=> Chitobiose + Chitin (R02334, EC 3.2.1.14). Catalysed by chitinase: TUM18999_03790.
- Chitobiose <=> N-Acetyl-D-glucosamine. Chitobiose + H2O <=> 2 N-Acetyl-D-glucosamine (R00022, EC 3.2.1.52). Catalysed by beta-N-acetylhexosaminidase: nagZ (TUM18999_18120).
- Uroporphyrinogen I <=> Coproporphyrinogen I. Uroporphyrinogen I <=> Coproporphyrinogen I + 4 CO2 (R04972, EC 4.1.1.37). Catalysed by uroporphyrinogen decarboxylase: hemE.
- Protoporphyrin <=> Magnesium protoporphyrin. ATP + Protoporphyrin + Magnesium cation + H2O <=> ADP + Orthophosphate + Magnesium protoporphyrin + 2 H+ (R03877, EC 6.6.1.1). Catalysed by magnesium chelatase subunit I: TUM18999_08530.
- Heme <=> Heme O. Heme + H2O + trans,trans-Farnesyl diphosphate <=> Heme O + Diphosphate (R07411, EC 2.5.1.141). Catalysed by heme o synthase: cyoE1 (TUM18999_00650).
- Heme O <=> Heme A. Heme O + H2O + 2 Acceptor <=> Heme A + 2 Reduced acceptor (R07412, EC 1.17.99.9). Catalysed by heme a synthase: TUM18999_00640.
- Hydroxyproline <=> L-1-Pyrroline-3-hydroxy-5-carboxylate. Hydroxyproline + NAD+ <=> L-1-Pyrroline-3-hydroxy-5-carboxylate + NADH + H+ (R03291, EC 1.5.1.2). Catalysed by pyrroline-5-carboxylate reductase: proC.
- Hydroxyproline <=> L-1-Pyrroline-3-hydroxy-5-carboxylate. Hydroxyproline + NADP+ <=> L-1-Pyrroline-3-hydroxy-5-carboxylate + NADPH + H+ (R03293, EC 1.5.1.2). Catalysed by pyrroline-5-carboxylate reductase: proC.
- alpha-D-Ribose 1-phosphate <=> D-Ribose 5-phosphate (R01057, EC 5.4.2.2, 5.4.2.7). Catalysed by phosphopentomutase: deoB (TUM18999_52240); phosphomannomutase / phosphoglucomutase: TUM18999_02060.
- UMP <=> UTP. UTP + H2O <=> UMP + Diphosphate (R00662, EC 3.6.1.9, 3.6.1.-). Catalysed by nucleoside triphosphate diphosphatase: TUM18999_45510; nucleoside triphosphate pyrophosphatase: TUM18999_12720; UTP pyrophosphatase: TUM18999_05890.
- UMP <=> Uridine. UMP + H2O <=> Uridine + Orthophosphate (R00963, EC 3.1.3.5). Catalysed by 5'-nucleotidase: TUM18999_19500, TUM18999_52290; 5'/3'-nucleotidase: surE.
- UMP <=> Uracil. UMP + Diphosphate <=> Uracil + 5-Phospho-alpha-D-ribose 1-diphosphate (R00966, EC 2.4.2.9). Catalysed by uracil phosphoribosyltransferase: upp (TUM18999_51310); pyrimidine operon attenuation protein / uracil phosphoribosyltransferase: pyrR (TUM18999_05460).
- UMP <=> Uracil. UMP + H2O <=> Uracil + D-Ribose 5-phosphate (R12955, EC 3.2.2.10). Catalysed by pyrimidine/purine-5'-nucleotide nucleosidase: TUM18999_35870.
- Riboflavin <=> FMN. FMN + H2O <=> Riboflavin + Orthophosphate (R00548, EC 3.1.3.102, 3.1.3.2). Catalysed by acid phosphatase (class B): aphA_3 (TUM18999_52340); acid phosphatase (class A): phoC (TUM18999_31930); FMN hydrolase / 5-amino-6-(5-phospho-D-ribitylamino)uracil phosphatase: TUM18999_03310.
- Thiamin diphosphate <=> Thiamin monophosphate. Thiamin diphosphate + H2O <=> Thiamin monophosphate + Orthophosphate (R00615, EC 3.6.1.-). Catalysed by ribosome biogenesis GTPase / thiamine phosphate phosphatase: rsgA.
- Thiamin diphosphate <=> Thiamin triphosphate. Thiamin diphosphate + ADP <=> Thiamin triphosphate + AMP (R11319, EC 2.7.4.3). Catalysed by adenylate kinase: adk.
- 1-Phosphatidyl-D-myo-inositol <=> Inositol 1-phosphate. 1-Phosphatidyl-D-myo-inositol + H2O <=> Inositol 1-phosphate + 1,2-Diacyl-sn-glycerol (R03332, EC 3.1.4.3). Catalysed by phospholipase C: plcN (TUM18999_34620).
- Inositol 1-phosphate <=> myo-Inositol. Inositol 1-phosphate + H2O <=> myo-Inositol + Orthophosphate (R01185, EC 3.1.3.25). Catalysed by myo-inositol-1(or 4)-monophosphatase: TUM18999_02760, suhB.
- Menaquinone <=> Menaquinol. Menaquinone + H+ + NADH <=> Menaquinol + NAD+ (R02964, EC 1.6.5.2). Catalysed by NAD(P)H dehydrogenase (quinone): TUM18999_27660, TUM18999_35740, TUM18999_42900, TUM18999_43380; NAD(P)H dehydrogenase (quinone): TUM18999_01100, TUM18999_45410.
- 4-Hydroxybenzoate <=> 3,4-Dihydroxybenzoate. 4-Hydroxybenzoate + Oxygen + NADPH + H+ <=> 3,4-Dihydroxybenzoate + NADP+ + H2O (R01298, EC 1.14.13.2). Catalysed by p-hydroxybenzoate 3-monooxygenase: pobA (TUM18999_24630).
- 2-Polyprenyl-6-methoxyphenol <=> 2-Polyprenyl-6-methoxy-1,4-benzoquinone. 2-Polyprenyl-6-methoxyphenol + Oxygen <=> 2-Polyprenyl-6-methoxy-1,4-benzoquinone + H2O (R08773, EC 1.14.13.-). Catalysed by 2-octaprenyl-6-methoxyphenol hydroxylase: ubiH.
- 2-Polyprenyl-6-methoxy-1,4-benzoquinone <=> 2-Polyprenyl-3-methyl-6-methoxy-1,4-benzoquinone. 2-Polyprenyl-6-methoxy-1,4-benzoquinone + S-Adenosyl-L-methionine <=> 2-Polyprenyl-3-methyl-6-methoxy-1,4-benzoquinone + S-Adenosyl-L-homocysteine (R08774). Catalysed by demethylmenaquinone methyltransferase / 2-methoxy-6-polyprenyl-1,4-benzoquinol methylase: ubiE.
- 2-Polyprenyl-3-methyl-6-methoxy-1,4-benzoquinone <=> 2-Polyprenyl-3-methyl-5-hydroxy-6-methoxy-1,4-benzoquinone. 2-Polyprenyl-3-methyl-6-methoxy-1,4-benzoquinone + Reduced acceptor + Oxygen <=> 2-Polyprenyl-3-methyl-5-hydroxy-6-methoxy-1,4-benzoquinone + Acceptor + H2O (R08775, EC 1.14.13.-). Catalysed by 3-demethoxyubiquinol 3-hydroxylase: coq7, TUM18999_26930.
- Links Ubiquinol and Ubiquinone. 2 Ubiquinol + Oxygen + 4 H+ <=> 2 Ubiquinone + 2 H2O + 4 H+ (R11325, EC 7.1.1.7). Catalysed by cytochrome bd ubiquinol oxidase subunit I: cioA (TUM18999_11070); cytochrome bd ubiquinol oxidase subunit II: cioB (TUM18999_11080).
- meso-2,6-Diaminoheptanedioate <=> UDP-N-acetylmuramoyl-L-alanyl-gamma-D-glutamyl-meso-2,6-diaminopimelate. ATP + UDP-N-acetylmuramoyl-L-alanyl-D-glutamate + meso-2,6-Diaminoheptanedioate <=> ADP + Orthophosphate + UDP-N-acetylmuramoyl-L-alanyl-gamma-D-glutamyl-meso-2,6-diaminopimelate (R02788, EC 6.3.2.13). Catalysed by UDP-N-acetylmuramoyl-L-alanyl-D-glutamate--2,6-diaminopimelate ligase: murE (TUM18999_13360).
- UDP-N-acetylmuramoyl-L-alanyl-gamma-D-glutamyl-meso-2,6-diaminopimelate <=> UDP-N-acetylmuramoyl-L-alanyl-D-glutamyl-6-carboxy-L-lysyl-D-alanyl-D-alanine. ATP + UDP-N-acetylmuramoyl-L-alanyl-gamma-D-glutamyl-meso-2,6-diaminopimelate + D-Alanyl-D-alanine <=> ADP + Orthophosphate + UDP-N-acetylmuramoyl-L-alanyl-D-glutamyl-6-carboxy-L-lysyl-D-alanyl-D-alanine (R04617, EC 6.3.2.10). Catalysed by UDP-N-acetylmuramoyl-tripeptide--D-alanyl-D-alanine ligase: murF (TUM18999_13370).
- UDP-N-acetylmuramoyl-L-alanyl-D-glutamyl-6-carboxy-L-lysyl-D-alanyl-D-alanine <=> Undecaprenyl-diphospho-N-acetylmuramoyl-L-alanyl-D-glutamyl-meso-2,6-diaminopimeloyl-D-alanyl-D-alanine. UDP-N-acetylmuramoyl-L-alanyl-D-glutamyl-6-carboxy-L-lysyl-D-alanyl-D-alanine + di-trans,poly-cis-Undecaprenyl phosphate <=> UMP + Undecaprenyl-diphospho-N-acetylmuramoyl-L-alanyl-D-glutamyl-meso-2,6-diaminopimeloyl-D-alanyl-D-alanine (R05630, EC 2.7.8.13). Catalysed by phospho-N-acetylmuramoyl-pentapeptide-transferase: mraY (TUM18999_13380).
- Undecaprenyl-diphospho-N-acetylmuramoyl-L-alanyl-D-glutamyl-meso-2,6-diaminopimeloyl-D-alanyl-D-alanine <=> Undecaprenyl-diphospho-N-acetylmuramoyl-(N-acetylglucosamine)-L-alanyl-D-glutamyl-meso-2,6-diaminopimeloyl-D-alanyl-D-alanine. Undecaprenyl-diphospho-N-acetylmuramoyl-L-alanyl-D-glutamyl-meso-2,6-diaminopimeloyl-D-alanyl-D-alanine + UDP-N-acetyl-alpha-D-glucosamine <=> Undecaprenyl-diphospho-N-acetylmuramoyl-(N-acetylglucosamine)-L-alanyl-D-glutamyl-meso-2,6-diaminopimeloyl-D-alanyl-D-alanine + UDP (R05032, EC 2.4.1.227). Catalysed by UDP-N-acetylglucosamine--N-acetylmuramyl-(pentapeptide) pyrophosphoryl-undecaprenol N-acetylglucosamine transferase: murG (TUM18999_13410).
- UDP-glucose <=> D-Glucose 1-phosphate. UDP-glucose + H2O <=> UMP + D-Glucose 1-phosphate (R00287, EC 3.6.1.9). Catalysed by nucleoside triphosphate diphosphatase: TUM18999_45510.
- O-Succinyl-L-homoserine <=> 2-Oxobutanoate. O-Succinyl-L-homoserine + H2O <=> 2-Oxobutanoate + Succinate + Ammonia (R00999, EC 2.5.1.48). Catalysed by cystathionine gamma-synthase: mdeA.
- O-Succinyl-L-homoserine <=> L-Homocysteine. O-Succinyl-L-homoserine + Hydrogen sulfide <=> L-Homocysteine + Succinate (R01288, EC 2.5.1.48, 2.5.1.-). Catalysed by cystathionine gamma-synthase: mdeA; O-succinylhomoserine sulfhydrylase: metZ (TUM18999_17170).
- Toluate <=> cis-1,2-Dihydroxy-4-methylcyclohexa-3,5-diene-1-carboxylate. Toluate + Oxygen + NADPH + H+ <=> cis-1,2-Dihydroxy-4-methylcyclohexa-3,5-diene-1-carboxylate + NADP+ (R05291, EC 1.14.12.-). Catalysed by benzoate/toluate 1,2-dioxygenase subunit alpha: xylX; benzoate/toluate 1,2-dioxygenase subunit beta: xylY; benzoate/toluate 1,2-dioxygenase reductase component: xylZ.
- cis-1,2-Dihydroxy-4-methylcyclohexa-3,5-diene-1-carboxylate <=> 4-Methylcatechol. cis-1,2-Dihydroxy-4-methylcyclohexa-3,5-diene-1-carboxylate + NADP+ <=> 4-Methylcatechol + CO2 + NADPH + H+ (R05293, EC 1.3.1.67). Catalysed by dihydroxycyclohexadiene carboxylate dehydrogenase: xylL.
- (Indol-3-yl)acetamide <=> Indole-3-acetate. (Indol-3-yl)acetamide + H2O <=> Indole-3-acetate + Ammonia (R03096, EC 3.5.1.4). Catalysed by amidase: TUM18999_03850, amiE, gatA_2, TUM18999_36140, TUM18999_48450.
- 4-Hydroxybenzoyl-CoA <=> 4-Hydroxybenzoate. 4-Hydroxybenzoyl-CoA + H2O <=> 4-Hydroxybenzoate + CoA (R01301, EC 3.1.2.23). Catalysed by 4-hydroxybenzoyl-CoA thioesterase: TUM18999_45160.
- Phenylacetyl-CoA <=> Phenylacetic acid. Phenylacetyl-CoA + H2O <=> Phenylacetic acid + CoA (R09840, EC 3.1.2.-). Catalysed by acyl-CoA thioesterase: paaI (TUM18999_32790).
- 3,4-Dihydroxyphenylacetaldehyde <=> 3,4-Dihydroxyphenylacetate. 3,4-Dihydroxyphenylacetaldehyde + NAD+ + H2O <=> 3,4-Dihydroxyphenylacetate + NADH + H+ (R03300, EC 1.2.1.39). Catalysed by phenylacetaldehyde dehydrogenase: TUM18999_24300, feaB, TUM18999_29640.
- L-Formylkynurenine <=> Formylanthranilate. L-Formylkynurenine + H2O <=> Formylanthranilate + L-Alanine (R03936, EC 3.7.1.3). Catalysed by kynureninase: kynU.
- Formylanthranilate <=> Anthranilate. Formylanthranilate + H2O <=> Formate + Anthranilate (R00988, EC 3.5.1.9). Catalysed by arylformamidase: kynB.
- Anthranilate <=> L-Kynurenine. L-Kynurenine + H2O <=> Anthranilate + L-Alanine (R00987, EC 3.7.1.3). Catalysed by kynureninase: kynU.
- 3-Hydroxyanthranilate <=> Cinnavalininate. 2 3-Hydroxyanthranilate + 4 Oxygen <=> Cinnavalininate + 2 Superoxide + 2 Hydrogen peroxide + 2 H+ (R02670, EC 1.11.1.21, 1.11.1.6). Catalysed by catalase: TUM18999_08320, katA (TUM18999_24990), TUM18999_25930, katE (TUM18999_27150), katB (TUM18999_28290); catalase-peroxidase: katG.
- Nicotinate D-ribonucleotide <=> Nicotinate. Nicotinate D-ribonucleotide + Diphosphate + ADP + Orthophosphate <=> Nicotinate + 5-Phospho-alpha-D-ribose 1-diphosphate + ATP + H2O + H+ (R01724, EC 6.3.4.21). Catalysed by nicotinate phosphoribosyltransferase: pncB1 (TUM18999_47830).
- Nicotinate <=> Nicotinamide. Nicotinamide + H2O <=> Nicotinate + Ammonia (R01268, EC 3.5.1.19). Catalysed by nicotinamidase/pyrazinamidase: TUM18999_47820.
- Nicotinate D-ribonucleotide <=> Deamino-NAD+. Deamino-NAD+ + H2O <=> AMP + Nicotinate D-ribonucleotide (R03004, EC 3.6.1.22, 3.6.1.9). Catalysed by NAD+ diphosphatase: nudC (TUM18999_20440); nucleoside triphosphate diphosphatase: TUM18999_45510.
- Nicotinate D-ribonucleotide <=> Nicotinate D-ribonucleoside. Nicotinate D-ribonucleotide + H2O <=> Nicotinate D-ribonucleoside + Orthophosphate (R03346, EC 3.1.3.5). Catalysed by 5'-nucleotidase: TUM18999_19500, TUM18999_52290; 5'/3'-nucleotidase: surE.
- Nicotinate D-ribonucleoside <=> Nicotinate. Nicotinate D-ribonucleoside + Orthophosphate <=> Nicotinate + alpha-D-Ribose 1-phosphate + H+ (R02295, EC 2.4.2.1). Catalysed by purine-nucleoside phosphorylase: deoD2.
- NAD+ <=> NADP+. ATP + NAD+ <=> ADP + NADP+ (R00104, EC 2.7.1.23). Catalysed by NAD+ kinase: nadK (TUM18999_17380).
- NAD+ <=> NADP+. NADPH + NAD+ <=> NADP+ + NADH (R00112, EC 1.6.1.1). Catalysed by NAD(P) transhydrogenase: sthA (TUM18999_18270).
